# Cardiolipin Biosynthesis CL(a-13:0/a-13:0/i-13:0/i-17:0)[rac] (SMP0407998)

Organism: Mus musculus
Category: Metabolite Pathway / Metabolic

## Summary
Cardiolipin (CL) is an important component of the inner mitochondrial membrane where it constitutes about 20% of the total lipid composition. It is essential for the optimal function of numerous enzymes that are involved in mitochondrial energy metabolism (Wikipedia). Cardiolipin biosynthesis occurs mainly in the mitochondria, but there also exists an alternative synthesis route for CDP-diacylglycerol that takes place in the endoplasmic reticulum. This second route may supplement this pathway. All membrane-localized enzymes are coloured dark green in the image. First, dihydroxyacetone phosphate (or glycerone phosphate) from glycolysis is used by the cytosolic enzyme glycerol-3-phosphate dehydrogenase [NAD(+)] to synthesize sn-glycerol 3-phosphate. Second, the mitochondrial outer membrane enzyme glycerol-3-phosphate acyltransferase esterifies an acyl-group to the sn-1 position of sn-glycerol 3-phosphate to form 1-acyl-sn-glycerol 3-phosphate (lysophosphatidic acid or LPA). Third, the enzyme 1-acyl-sn-glycerol-3-phosphate acyltransferase converts LPA into phosphatidic acid (PA or 1,2-diacyl-sn-glycerol 3-phosphate) by esterifying an acyl-group to the sn-2 position of the glycerol backbone. PA is then transferred to the inner mitochondrial membrane to continue cardiolipin synthesis. Fourth, magnesium-dependent phosphatidate cytidylyltransferase catalyzes the conversion of PA into CDP-diacylglycerol. Fifth, CDP-diacylglycerol--glycerol-3-phosphate 3-phosphatidyltransferase synthesizes phosphatidylglycerophosphate (PGP). Sixth, phosphatidylglycerophosphatase and protein-tyrosine phosphatase dephosphorylates PGP to form phosphatidylglycerol (PG). Last, cardiolipin synthase catalyzes the synthesis of cardiolipin by transferring a phosphatidyl group from a second CDP-diacylglycerol to PG. It requires a divalent metal cation cofactor.

## References
PMID 3027100, PMID 3755721, PMID 3015943, PMID 1721057, PMID 16682971, PMID 16141072